Shewanella_baltica_S32_bc27_testmultiplegenomes (TheMEMOLab/SalmonMicrobialGenomeAtlas_SMGA): genome-scale metabolic model of Shewanella baltica
File Shewanella_baltica_S32_bc27_testmultiplegenomes.mat in the GitHub repository TheMEMOLab/SalmonMicrobialGenomeAtlas_SMGA.

The model has 1316 reactions, 1177 metabolites and 927 genes. Metabolites by compartment: cytosol 1075, extracellular space 102.
The model file names no subsystems; reactions are grouped by the subsystem or pathway that their identifiers have in BiGG, VMH, KEGG or MetaCyc, so a group may be only a fragment of its pathway.

Subsystems (reactions, genes):
- Reactions with no subsystem: 311, 252
- Transport: 121, 128
- Exchange/demand reaction: 101, 0
- Purine metabolism: 73, 59
- Pyrimidine metabolism: 69, 38
- Fatty acid biosynthesis: 34, 23
- Arginine and proline metabolism: 27, 44
- Glycine, serine and threonine metabolism: 26, 32
- Porphyrin and chlorophyll metabolism: 25, 22
- Alanine, aspartate and glutamate metabolism: 21, 37
- Cysteine and methionine metabolism: 21, 23
- Phenylalanine, tyrosine and tryptophan biosynthesis: 20, 19
- Valine, leucine and isoleucine degradation: 19, 18
- Ubiquinone and other terpenoid-quinone biosynthesis: 18, 20
- Lipopolysaccharide biosynthesis: 18, 19
- Glycolysis / Gluconeogenesis: 17, 25
- Pentose phosphate pathway: 17, 15
- Histidine metabolism: 15, 16
- Folate biosynthesis: 14, 16
- Fatty acid elongation: 14, 9
- Nicotinate and nicotinamide metabolism: 13, 17
- Pantothenate and CoA biosynthesis: 13, 11
- Fatty Acid Degradation: 12, 11
- Citrate cycle (TCA cycle): 11, 10
- Lysine biosynthesis: 11, 8
- Valine, leucine and isoleucine biosynthesis: 11, 11
- Pyruvate metabolism: 10, 11
- Glyoxylate and dicarboxylate metabolism: 9, 17
- Amino sugar and nucleotide sugar metabolism: 9, 11
- Riboflavin metabolism: 9, 8
- Vitamin B6 metabolism: 9, 8
- Propanoate metabolism: 9, 11
- One carbon pool by folate: 9, 8
- Starch and sucrose metabolism: 8, 7
- Terpenoid backbone biosynthesis: 8, 7
- biotin biosynthesis I: 8, 12
- Phenylalanine metabolism: 7, 15
- Thiamine metabolism: 7, 4
- Peptidoglycan biosynthesis: 7, 6
- Glutathione metabolism: 6, 15
- Glycerophospholipid metabolism: 6, 6
- Biotin metabolism: 6, 6
- molybdenum cofactor biosynthesis: 6, 8
- Exchange and demand reactions: 5, 0
- Pentose and glucuronate interconversions: 5, 4
- superpathway of chorismate metabolism: 5, 4
- Methane metabolism: 5, 4
- Streptomycin biosynthesis: 5, 9
- Nitrogen metabolism: 4, 3
- Galactose metabolism: 4, 6
- Lysine degradation: 4, 3
- beta-Alanine metabolism: 4, 5
- Carbon fixation in photosynthetic organisms: 4, 4
- Glycerolipid metabolism: 4, 7
- D-Glutamine and D-glutamate metabolism: 3, 3
- Sulfur metabolism: 3, 6
- Benzoate degradation: 3, 5
- Taurine and hypotaurine metabolism: 2, 2
- D-Alanine metabolism: 2, 2
- Carbon fixation pathways in prokaryotes: 2, 3
- Synthesis and degradation of ketone bodies: 2, 3
- Inositol phosphate metabolism: 2, 1
- Butanoate metabolism: 2, 7
- Tyrosine metabolism: 2, 2
- Ascorbate and aldarate metabolism: 2, 2
- adenosylcobalamin biosynthesis II (aerobic): 2, 1
- long-chain fatty acid activation: 2, 5
- glycerol-3-phosphate to cytochrome bo oxidase electron transfer: 2, 1
- aerobic respiration I (cytochrome c): 2, 10
- thiazole biosynthesis II (aerobic bacteria): 2, 3
- bis(guanylyl molybdenum cofactor) biosynthesis: 2, 1
- (aminomethyl)phosphonate degradation: 1, 1
- iron reduction and absorption: 1, 0
- pyruvate fermentation to acetate and lactate I: 1, 3
- superoxide radicals degradation: 1, 1
- pentose phosphate pathway (oxidative branch) I: 1, 1
- glycerol degradation V: 1, 1
- superpathway of (Kdo)2-lipid A biosynthesis: 1, 1
- L-lysine biosynthesis I: 1, 1
- Fructose and mannose metabolism: 1, 1
- 2-deoxy-D-glucose 6-phosphate degradation: 1, 1
- L-valine degradation I: 1, 1
- Aminobenzoate degradation: 1, 4
- Biosynthesis of siderophore group nonribosomal peptides: 1, 2
- Selenocompound metabolism: 1, 1
- Cyanoamino acid metabolism: 1, 2
- Tryptophan metabolism: 1, 0
- rubber biosynthesis: 1, 1
- superpathway of purine nucleotides de novo biosynthesis II: 1, 1
- formaldehyde oxidation II (glutathione-dependent): 1, 1
- ophiobolin F biosynthesis: 1, 1
- S-adenosyl-L-methionine cycle I: 1, 1
- Geraniol degradation: 1, 1
- 9-decynoate biosynthesis: 1, 4
- ATP biosynthesis: 1, 9
- superpathway of histidine, purine, and pyrimidine biosynthesis: 1, 1
- sporopollenin precursors biosynthesis: 1, 1
- Biosynthesis of unsaturated fatty acids: 1, 1
- Lipid A-core biosynthesis (E. coli K-12): 1, 1
- superpathway of methylglyoxal degradation: 1, 1
- pyruvate to cytochrome bo oxidase electron transfer: 1, 2
- bis(tungstenpterin) cofactor biosynthesis: 1, 3
- superpathway of phospholipid biosynthesis I (bacteria): 1, 1
- heterolactic fermentation: 1, 1
- thiamine diphosphate biosynthesis I (E. coli): 1, 1
- lipoate biosynthesis and incorporation III (Bacillus): 1, 1
- L-lysine degradation VII: 1, 0
- guanylyl molybdenum cofactor biosynthesis: 1, 1
- glycogen degradation I: 1, 1
- cytidylyl molybdenum cofactor biosynthesis: 1, 1
- biotin biosynthesis II: 1, 1
- pyoverdine I biosynthesis: 1, 1
- thiazole biosynthesis I (facultative anaerobic bacteria): 1, 1
- methylerythritol phosphate pathway I: 1, 1
- methanogenesis from H2 and CO2: 1, 1
- prenylated FMNH2 biosynthesis: 1, 1

Biomass reaction GramNegativeBiomass auto biomass: 40.1102 ATP + 35.5403 H2O + 0.00280616 Thiamine diphosphate + 0.00280616 Riboflavin + 0.00280616 Fe2+ + 0.00280616 Iron (Fe3+) + 0.00280616 Nicotinamide adenine dinucleotide + 0.00280616 Nicotinamide adenine dinucleotide phosphate + 0.219088 L-Glutamate + 0.219088 L-Glutamine + 0.00280616 Reduced glutathione + 0.00280616 Coenzyme A + 0.0908319 UTP + 0.00280616 FMN + 0.00280616 Flavin adenine dinucleotide oxidized + 0.00280616 Pyridoxal 5'-phosphate + 0.127801 L-Methionine + 0.00280616 S-Adenosyl-L-methionine + 0.179456 L-Serine + 0.427934 L-Alanine + 0.00280616 Protoheme + 0.135407 GTP + 0.200831 L-Aspartate + 0.50987 Glycine + 0.00280616 UDP-N-acetyl-D-glucosamine + 0.285438 L-Lysine + 0.200831 L-Asparagine + 0.0841036 CTP + 0.00280616 Sulfate + 0.246697 L-Arginine + 0.00280616 Putrescine + 0.0472019 L-Tryptophan + 0.154519 L-Phenylalanine + 0.120677 L-Tyrosine + 0.211073 L-Threonine + 0.0761465 L-Cysteine + 0.00280616 5,6,7,8-Tetrahydrofolate + 0.00280616 10-Formyltetrahydrofolate + 0.00280616 5-Methyltetrahydrofolate + 0.00280616 Biotin + 0.375389 L-Leucine + 0.0172069 DATP + 0.0792636 L-Histidine + 0.352233 L-Valine + 0.184355 L-Proline + 0.00280616 Adenosylcobalamin + 0.0148357 DGTP + 0.00280616 Spermidine + 0.0172069 DTTP + 0.241799 L-Isoleucine + 0.0148357 DCTP + 0.00280616 Siroheme + 0.0250106 Undecaprenyl diphosphate + 0.00280616 Zinc + 0.00280616 Potassium + 0.00280616 ACP + 0.00280616 Calcium + 0.00280616 Copper + 0.00280616 Magnesium + 0.0311453 Phosphatidylethanolamine (dioctadecanoyl, n-C18:0) + 0.0311453 Phosphatidylglycerol (dioctadecanoyl, n-C18:0) + 0.00280616 Co2+ + 0.00280616 Ubiquinone-8 + 0.00280616 Menaquinone 8 + 0.00280616 2-Demethylmenaquinone 8 + 0.0250106 PGP + proteinsynth + dnarep + rnatrans + 0.0311453 Cardiolipin (tetraoctadecanoyl, n-C18:0) + 0.0250106 Core oligosaccharide lipid A + 0.00280616 Chloride + 0.00280616 Manganese => 40 H+ + 40 ADP + 39.9972 Phosphate + Biomass: total + 0.484603 Diphosphate + 0.00280616 5,6-Dimethylbenzimidazole + 0.00280616 Cobinamide + 0.00280616 Apoprotein + 0.0250106 PGPm1